Other glycan degradation - Xanthomonas oryzae pv. oryzae MAFF 311018
KEGG pathway xom00511
Organism: Xanthomonas oryzae pv. oryzae MAFF 311018 (Prokaryotes > Bacteria > other Gammaproteobacteria > Xanthomonas)
The steps and any description are KEGG's general ones. This genome's genes are matched to them by orthology.
Class: Metabolism > Glycan biosynthesis and metabolism

[Genes]
* XOO3703: beta-galactosidase [K01190; EC 3.2.1.23]
* XOO1733: conserved hypothetical protein [K01190; EC 3.2.1.23]
* XOO1684: beta-hexosaminidase [K12373; EC 3.2.1.52]
* XOO1683: beta-mannosidase [K01192; EC 3.2.1.25]
* XOO1686: alpha-L-fucosidase [K01206; EC 3.2.1.51]
* XOO1731: conserved hypothetical protein [K01206; EC 3.2.1.51]
* XOO1660: asparaginase [K01444; EC 3.5.1.26]
